Path2Models BMID000000141834: C5-Branched dibasic acid metabolism
Organism: Corynebacterium diphtheriae (strain INCA 402)
5 reactions and 9 genes.
The model assigns no subsystems; reactions are grouped by the KEGG pathway of their KEGG reaction, so a group may be only a fragment of its pathway. Arrows are two-way because the pipeline did not curate directions.

1. R03898, EC 4.2.1.35
   H2O + citraconate(2-) <-> D-erythro-3-methylmalate(2-)  (intracellular)
   Genes: CDB402_1002 or CDB402_1003

2. (2R,3S)-3-methylmalate:NAD+ oxidoreductase, EC 1.1.1.85, 1.1.1.n5
   NADH(2-) + CO(2) + 2-oxobutanoate <-> D-erythro-3-methylmalate(2-) + NAD(+)  (intracellular)
   Genes: CDB402_0982

3. (R)-2-Methylmalate hydro-lyase, EC 4.2.1.35
   H2O + citraconate(2-) <-> D-citramalate(2-)  (intracellular)
   Genes: CDB402_1002 or CDB402_1003

4. pyruvate:pyruvate acetaldehydetransferase (decarboxylating), EC 2.2.1.6, 4.1.3.18
   H(+) + 2 pyruvate <-> CO(2) + 2-acetyllactate  (intracellular)
   Genes: CDB402_0975 or CDB402_0976 or MetaCyc_GI1X_997_MONOMER or MetaCyc_GI1X_998_MONOMER

5. 2-Acetolactate carboxy-lyase, EC 4.1.1.5
   H(+) + 2-acetyllactate <-> CO(2) + (R)-acetoin  (intracellular)
   Genes: CDB402_0866 or MetaCyc_GI1X_887_MONOMER

Genes: CDB402_1002, CDB402_1003, CDB402_0982, CDB402_0975, CDB402_0976, MetaCyc_GI1X_997_MONOMER, MetaCyc_GI1X_998_MONOMER, CDB402_0866, MetaCyc_GI1X_887_MONOMER